One subsystem of Lactobacillus sp. HMSC075D02 (Tjmoutinho/Lactobacillus), a genome-scale metabolic model of Lactobacillus sp. HMSC075D02: 8 reactions and 8 genes.
The model file names no subsystems; reactions are grouped by the subsystem or pathway that their identifiers have in BiGG, VMH, KEGG or MetaCyc, so a group may be only a fragment of its pathway.

1. (R)-Glycerate:NAD+ oxidoreductase, EC 1.1.1.60
   NAD + Glycerate <=> NADH + H+ + Tartronate semialdehyde  (cytosol)
   Genes: 1739469_._3_._peg_._945 or 1739469_._3_._peg_._945

2. (R)-Glycerate:NADP+ oxidoreductase, EC 1.1.1.60
   NADP + Glycerate <=> NADPH + H+ + Tartronate semialdehyde  (cytosol)
   Genes: 1739469_._3_._peg_._945 or 1739469_._3_._peg_._945

3. glycine synthase, EC 1.4.4.2, 1.8.1.4, 2.1.2.10
   NAD + Glycine + Tetrahydrofolate <=> NADH + CO2 + NH3 + 5-10-Methylenetetrahydrofolate  (cytosol)
   Genes: 1739469_._3_._peg_._2618

4. 4-hydroxy-2-oxoglutarate glyoxylate-lyase (pyruvate-forming), EC 4.1.3.16, 4.1.3.42
   4-Hydroxy-2-oxoglutarate <=> Pyruvate + Glyoxalate  (cytosol)
   Genes: ((1739469_._3_._peg_._360 or 1739469_._3_._peg_._765) and 1739469_._3_._peg_._360) or 1739469_._3_._peg_._360

5. Glycolate:NADP+ oxidoreductase, EC 1.1.1.26, 1.1.1.79
   NADP + Glycolate <=> NADPH + Glyoxalate + H+  (cytosol)
   Genes: 1739469_._3_._peg_._2436 and 1739469_._3_._peg_._2436

6. Glycolate:NAD+ oxidoreductase, EC 1.1.1.26, 1.1.1.29, 1.1.99.14
   NAD + Glycolate <=> NADH + Glyoxalate + H+  (cytosol)
   Genes: (1739469_._3_._peg_._2436 and 1739469_._3_._peg_._2436) or 1739469_._3_._peg_._2436

7. 2-Phosphoglycolate phosphohydrolase, EC 3.1.3.18
   H2O + 2-Phosphoglycolate => Phosphate + Glycolate  (cytosol)
   Genes: 1739469_._3_._peg_._2063

8. hydroxypyruvate carboxy-lyase (glycolaldehyde-forming), EC 4.1.1.40
   H+ + Hydroxypyruvate <=> CO2 + Glycolaldehyde  (cytosol)
   Genes: 1739469_._3_._peg_._3059 or 1739469_._3_._peg_._3060

Genes: 1739469_._3_._peg_._945, 1739469_._3_._peg_._2436, 1739469_._3_._peg_._2618, 1739469_._3_._peg_._360, 1739469_._3_._peg_._765, 1739469_._3_._peg_._2063, 1739469_._3_._peg_._3059, 1739469_._3_._peg_._3060

Subsystem: Glyoxylate and dicarboxylate metabolism